# Metabolic pathways - Pochonia chlamydosporia (part 4 of 10)
KEGG pathway pchm01100
Organism: Pochonia chlamydosporia (Eukaryotes > Fungi > Ascomycetes > Sordariomycetes)
Derived from the reference map by orthology, which does not show that the pathway is active here.
Only part of this genome's gene assignments is listed here.

N-glycan precursor biosynthesis (module M00055, partly present)
Step 13: Dolichyl beta-D-glucosyl phosphate + (GlcNAc)2 (Man)9 (PP-Dol)1 <=> (Glc)1 (GlcNAc)2 (Man)9 (PP-Dol)1. Dolichyl D-glucosyl phosphate + G00007 <=> Dolichyl phosphate + G10598 (R06262, EC 2.4.1.267). Catalysed by alpha-1,3-glucosyltransferase: VFPPC_04254.
Step 14: (Glc)1 (GlcNAc)2 (Man)9 (PP-Dol)1 <=> (Glc)2 (GlcNAc)2 (Man)9 (PP-Dol)1. Dolichyl D-glucosyl phosphate + G10598 <=> Dolichyl phosphate + G10599 (R06263, EC 2.4.1.265). Catalysed by alpha-1,3-glucosyltransferase: VFPPC_18082.
Step 15: (Glc)2 (GlcNAc)2 (Man)9 (PP-Dol)1 <=> (Glc)3 (GlcNAc)2 (Man)9 (PP-Dol)1. Dolichyl D-glucosyl phosphate + G10599 <=> Dolichyl phosphate + G00008 (R06264, EC 2.4.1.256). Catalysed by alpha-1,2-glucosyltransferase: VFPPC_04984.

Cholesterol biosynthesis, FPP => cholesterol (module M00101, partly present)
Step 1: trans,trans-Farnesyl diphosphate <=> Presqualene diphosphate. Reaction R00702 (VFPPC_06969, VFPPC_11109), as in step 1 of module M00102.
Step 2: Presqualene diphosphate <=> Squalene. Reaction R02872 (VFPPC_06969, VFPPC_11109), as in step 2 of module M00102.
Step 3: Squalene <=> (S)-2,3-Epoxysqualene. Reaction R02874 (VFPPC_05078), as in step 3 of module M00102.
Step 4: (S)-2,3-Epoxysqualene <=> Lanosterol. Reaction R03199 (VFPPC_03863, VFPPC_14013), as in step 4 of module M00102.
Step 5: Lanosterol <=> 4,4-Dimethyl-5alpha-cholesta-8,14,24-trien-3beta-ol. Reaction R05640 (VFPPC_00539, VFPPC_17614), as in step 5 of module M00102.
Step 6: 4,4-Dimethyl-5alpha-cholesta-8,14,24-trien-3beta-ol <=> 14-Demethyllanosterol. Reaction R05639 (VFPPC_02207, VFPPC_05414), as in step 6 of module M00102.
Step 7: 14-Demethyllanosterol <=> 4alpha-Methylzymosterol-4-carboxylate. Reaction R07509 (VFPPC_09042), as in step 7 of module M00102.
Step 8: 4alpha-Methylzymosterol-4-carboxylate <=> 3-Keto-4-methylzymosterol. Reaction R07494 (VFPPC_06503, VFPPC_06563, VFPPC_09158), as in step 8 of module M00102.
Step 9: 3-Keto-4-methylzymosterol <=> 4alpha-Methylzymosterol. Reaction R07495 (VFPPC_01571), as in step 9 of module M00102.
Step 10: 4alpha-Methylzymosterol <=> 4alpha-Carboxy-5alpha-cholesta-8,24-dien-3beta-ol. Reaction R12403 (VFPPC_09042), as in step 10 of module M00102.
Step 11: 4alpha-Carboxy-5alpha-cholesta-8,24-dien-3beta-ol <=> Zymosterone. Reaction R12404 (VFPPC_06503, VFPPC_06563, VFPPC_09158), as in step 11 of module M00102.
Step 12: Zymosterone <=> Zymosterol. Reaction R12405 (VFPPC_01571), as in step 12 of module M00102.
Step 13: Zymosterol <=> 5alpha-Cholest-8-en-3beta-ol. Reaction R07498.
Step 14: 5alpha-Cholest-8-en-3beta-ol <=> Lathosterol. Lathosterol <=> 5alpha-Cholest-8-en-3beta-ol (R03353, EC 5.3.3.5). Catalysed by cholestenol Delta-isomerase: VFPPC_02350, VFPPC_04310.
Step 15: Lathosterol <=> 7-Dehydrocholesterol. Lathosterol + 2 Ferrocytochrome b5 + Oxygen + 2 H+ <=> 7-Dehydrocholesterol + 2 Ferricytochrome b5 + 2 H2O (R07215, EC 1.14.19.20). Catalysed by Delta7-sterol 5-desaturase: VFPPC_07065, VFPPC_18773.
Step 16: 7-Dehydrocholesterol <=> Cholesterol. Reaction R01451 or R01456.

Reductive pentose phosphate cycle (Calvin cycle) (module M00165, partly present)
Step 1: CO2 + D-Ribulose 1,5-bisphosphate <=> 3-Phospho-D-glycerate. Reaction R00024.
Step 2: 3-Phospho-D-glycerate <=> 3-Phospho-D-glyceroyl phosphate. Reaction R01512 (VFPPC_10217), as in step 7 of module M00001.
Step 3: 3-Phospho-D-glyceroyl phosphate <=> D-Glyceraldehyde 3-phosphate. Reaction R01061 (VFPPC_00755), as in step 6 of module M00001.
Step 4: D-Glyceraldehyde 3-phosphate <=> Glycerone phosphate. Reaction R01015 (VFPPC_02657, VFPPC_03187), as in step 5 of module M00001.
Step 5: D-Glyceraldehyde 3-phosphate + Glycerone phosphate <=> D-Fructose 1,6-bisphosphate. Reaction R01068 (VFPPC_05083, VFPPC_05459, VFPPC_08314), as in step 4 of module M00001.
Step 6: D-Fructose 1,6-bisphosphate <=> D-Fructose 6-phosphate. Reaction R00762 (VFPPC_01646), as in step 8 of module M00003.
Step 7: D-Fructose 6-phosphate + D-Glyceraldehyde 3-phosphate <=> D-Erythrose 4-phosphate + D-Xylulose 5-phosphate. Reaction R01067 (VFPPC_03147), as in step 8 of module M00004.
Step 8: D-Erythrose 4-phosphate + Glycerone phosphate <=> Sedoheptulose 1,7-bisphosphate. Sedoheptulose 1,7-bisphosphate <=> Glycerone phosphate + D-Erythrose 4-phosphate (R01829, EC 4.1.2.13). Catalysed by fructose-bisphosphate aldolase, class II: VFPPC_05083, VFPPC_05459, VFPPC_08314.
Step 9: From the product of step 7: D-Erythrose 4-phosphate + D-Fructose 6-phosphate <=> Sedoheptulose 7-phosphate + D-Glyceraldehyde 3-phosphate. Reaction R08575 (VFPPC_04004, VFPPC_08546, VFPPC_17919), as in step 7 of module M00004.
Step 10: From the product of step 8: Sedoheptulose 1,7-bisphosphate <=> Sedoheptulose 7-phosphate. Sedoheptulose 1,7-bisphosphate + H2O <=> Sedoheptulose 7-phosphate + Orthophosphate (R01845, EC 3.1.3.37). Catalysed by sedoheptulose-bisphosphatase: VFPPC_04181.
Step 11: Sedoheptulose 7-phosphate + D-Glyceraldehyde 3-phosphate <=> D-Ribose 5-phosphate + D-Xylulose 5-phosphate. Reaction R01641 (VFPPC_03147), as in step 6 of module M00004.
Step 12: D-Ribose 5-phosphate <=> D-Ribulose 5-phosphate. Reaction R01056 (VFPPC_07095, VFPPC_03186), as in step 5 of module M00004.
Step 13: From the product of step 11: D-Xylulose 5-phosphate <=> D-Ribulose 5-phosphate. Reaction R01529 (VFPPC_00481), as in step 4 of module M00004.
Step 14: D-Ribulose 5-phosphate <=> D-Ribulose 1,5-bisphosphate. Reaction R01523.

Tetrahydrofolate biosynthesis, GTP => THF (module M00126, partly present)
Step 1: GTP <=> Formamidopyrimidine nucleoside triphosphate. GTP + H2O <=> Formamidopyrimidine nucleoside triphosphate (R00428, EC 3.5.4.16). Catalysed by GTP cyclohydrolase IA: VFPPC_06318.
Step 2: Formamidopyrimidine nucleoside triphosphate <=> 2,5-Diaminopyrimidine nucleoside triphosphate. Formamidopyrimidine nucleoside triphosphate + H2O <=> 2,5-Diaminopyrimidine nucleoside triphosphate + Formate (R05046, EC 3.5.4.16). Catalysed by GTP cyclohydrolase IA: VFPPC_06318.
Step 3: 2,5-Diaminopyrimidine nucleoside triphosphate <=> 2,5-Diamino-6-(5'-triphosphoryl-3',4'-trihydroxy-2'-oxopentyl)-amino-4-oxopyrimidine (R05048, EC 3.5.4.16). Catalysed by GTP cyclohydrolase IA: VFPPC_06318.
Step 4: 2,5-Diamino-6-(5'-triphosphoryl-3',4'-trihydroxy-2'-oxopentyl)-amino-4-oxopyrimidine <=> 7,8-Dihydroneopterin 3'-triphosphate. 7,8-Dihydroneopterin 3'-triphosphate + H2O <=> 2,5-Diamino-6-(5'-triphosphoryl-3',4'-trihydroxy-2'-oxopentyl)-amino-4-oxopyrimidine (R04639, EC 3.5.4.16). Catalysed by GTP cyclohydrolase IA: VFPPC_06318.
Step 5: 7,8-Dihydroneopterin 3'-triphosphate <=> Dihydroneopterin phosphate. Reaction R04638.
Step 6: Dihydroneopterin phosphate <=> 7,8-Dihydroneopterin. Reaction R04621.
- Alternative to steps 5-6: 7,8-Dihydroneopterin 3'-triphosphate <=> 7,8-Dihydroneopterin. 7,8-Dihydroneopterin 3'-triphosphate + 3 H2O <=> 7,8-Dihydroneopterin + 3 Orthophosphate (R04620, EC 3.1.3.1). Catalysed by alkaline phosphatase: VFPPC_07860, VFPPC_08220; alkaline phosphatase D: VFPPC_04957, VFPPC_05988.
Step 7: 7,8-Dihydroneopterin <=> 6-(Hydroxymethyl)-7,8-dihydropterin. Reaction R03504.
Step 8: 6-(Hydroxymethyl)-7,8-dihydropterin <=> 6-Hydroxymethyl-7,8-dihydropterin diphosphate. ATP + 6-(Hydroxymethyl)-7,8-dihydropterin <=> AMP + 6-Hydroxymethyl-7,8-dihydropterin diphosphate (R03503, EC 2.7.6.3). Catalysed by 2-amino-4-hydroxy-6-hydroxymethyldihydropteridine diphosphokinase / dihydropteroate synthase: VFPPC_13782.
Step 9: From the product of step 7: 6-(Hydroxymethyl)-7,8-dihydropterin <=> Dihydropteroate. 6-(Hydroxymethyl)-7,8-dihydropterin + 4-Aminobenzoate <=> Dihydropteroate + H2O (R03066, EC 2.5.1.15). Catalysed by 2-amino-4-hydroxy-6-hydroxymethyldihydropteridine diphosphokinase / dihydropteroate synthase: VFPPC_13782.
Step 10: From the product of step 8: 6-Hydroxymethyl-7,8-dihydropterin diphosphate <=> Dihydropteroate. 6-Hydroxymethyl-7,8-dihydropterin diphosphate + 4-Aminobenzoate <=> Diphosphate + Dihydropteroate (R03067, EC 2.5.1.15). Catalysed by 2-amino-4-hydroxy-6-hydroxymethyldihydropteridine diphosphokinase / dihydropteroate synthase: VFPPC_13782.
Step 11: Dihydropteroate <=> Dihydrofolate. ATP + Dihydropteroate + L-Glutamate <=> ADP + Orthophosphate + Dihydrofolate (R02237, EC 6.3.2.12, 6.3.2.17). Catalysed by folylpolyglutamate synthase: VFPPC_08455, VFPPC_08456; dihydrofolate synthase: VFPPC_09371.
Step 12: Dihydrofolate <=> Tetrahydrofolate. Tetrahydrofolate + NAD+ <=> Dihydrofolate + NADH + H+ (R00936, EC 1.5.1.3). Catalysed by dihydrofolate reductase: VFPPC_09389. Alternatively: Tetrahydrofolate + NADP+ <=> Dihydrofolate + NADPH + H+ (R00939, EC 1.5.1.3). Catalysed by dihydrofolate reductase: VFPPC_09389.

Heme biosynthesis, plants and bacteria, glutamate => heme (module M00121, partly present)
Step 1: L-Glutamate <=> L-Glutamyl-tRNA(Glu). tRNA(Glu) + L-Glutamate + ATP <=> L-Glutamyl-tRNA(Glu) + Diphosphate + AMP (R05578, EC 6.1.1.17). Catalysed by glutamyl-tRNA synthetase: VFPPC_08229, VFPPC_13976.
Step 2: L-Glutamyl-tRNA(Glu) <=> (S)-4-Amino-5-oxopentanoate. Reaction R04109.
Step 3: (S)-4-Amino-5-oxopentanoate <=> 5-Aminolevulinate. 5-Aminolevulinate <=> (S)-4-Amino-5-oxopentanoate (R02272, EC 5.4.3.8). Catalysed by glutamate-1-semialdehyde 2,1-aminomutase: VFPPC_00724.
Step 4: 5-Aminolevulinate <=> Porphobilinogen. Reaction R00036 (VFPPC_07323), as in step 2 of module M00868.
Step 5: Porphobilinogen <=> Hydroxymethylbilane. Reaction R00084 (VFPPC_06727, VFPPC_14058), as in step 3 of module M00868.
Step 6: Hydroxymethylbilane <=> Uroporphyrinogen III. Reaction R03165 (VFPPC_08167), as in step 4 of module M00868.
Step 7: Uroporphyrinogen III <=> Coproporphyrinogen III. Reaction R03197 (VFPPC_05481), as in step 5 of module M00868.
Step 8: Coproporphyrinogen III <=> Protoporphyrinogen IX. Reaction R03220 (VFPPC_01092), as in step 6 of module M00868.
Step 9: Protoporphyrinogen IX <=> Protoporphyrin. Reaction R03222 (VFPPC_05563), as in step 7 of module M00868.
Step 10: Protoporphyrin <=> Heme. Reaction R00310 (VFPPC_03582), as in step 8 of module M00868.

Adenine ribonucleotide degradation, AMP => Urate (module M00958, partly present)
Step 1: AMP <=> IMP. AMP + H2O <=> IMP + Ammonia (R00181, EC 3.5.4.6). Catalysed by AMP deaminase: VFPPC_16165.
Step 2: IMP <=> Inosine. IMP + H2O <=> Inosine + Orthophosphate (R01126, EC 3.1.3.5, 3.1.3.99, 3.1.3.-). Catalysed by 5'/3'-nucleotidase: VFPPC_05350; IMP and pyridine-specific 5'-nucleotidase: VFPPC_04580.
Step 3: From the substrate of step 1: AMP <=> Adenosine. AMP + H2O <=> Adenosine + Orthophosphate (R00183, EC 3.1.3.5). Catalysed by 5'/3'-nucleotidase: VFPPC_05350.
Step 4: Adenosine <=> Inosine. Adenosine + H2O <=> Inosine + Ammonia (R01560, EC 3.5.4.4). Catalysed by adenosine deaminase: VFPPC_01360, VFPPC_16003; adenosine deaminase CECR1: VFPPC_01741, VFPPC_07296.
Step 5: Inosine <=> Hypoxanthine. Reaction R01863.
Step 6: Hypoxanthine <=> Xanthine. Hypoxanthine + NAD+ + H2O <=> Xanthine + NADH + H+ (R01768, EC 1.17.1.4). Catalysed by xanthine dehydrogenase/oxidase: VFPPC_02091. Alternatively: Hypoxanthine + Oxygen + H2O <=> Xanthine + Hydrogen peroxide (R01769, EC 1.17.3.2). Catalysed by xanthine dehydrogenase/oxidase: VFPPC_02091.
Step 7: Xanthine <=> Urate. Xanthine + NAD+ + H2O <=> Urate + NADH + H+ (R02103, EC 1.17.1.4). Catalysed by xanthine dehydrogenase/oxidase: VFPPC_02091. Alternatively: Xanthine + H2O + Oxygen <=> Urate + Hydrogen peroxide (R02107, EC 1.17.3.2). Catalysed by xanthine dehydrogenase/oxidase: VFPPC_02091.

Photorespiration (module M00532, partly present)
Step 1: D-Ribulose 1,5-bisphosphate <=> 2-Phosphoglycolate + 3-Phospho-D-glycerate. Reaction R03140.
Step 2: 2-Phosphoglycolate <=> Glycolate. Reaction R01334.
Step 3: Glycolate + Oxygen <=> Glyoxylate + Hydrogen peroxide. Reaction R00475.
Step 4: Hydrogen peroxide => Oxygen. 2 Hydrogen peroxide <=> Oxygen + 2 H2O (R00009, EC 1.11.1.6). Catalysed by catalase: VFPPC_02793, VFPPC_02922, VFPPC_03196, VFPPC_03636, VFPPC_09308, VFPPC_09651.
Step 5: From the product of step 3: Glyoxylate + L-Glutamate <=> 2-Oxoglutarate + Glycine. Glycine + 2-Oxoglutarate <=> Glyoxylate + L-Glutamate (R00372, EC 2.6.1.44). Catalysed by alanine-glyoxylate transaminase / serine-glyoxylate transaminase / serine-pyruvate transaminase: VFPPC_12954.
- Alternative to step 5: Glyoxylate <=> Glycine. L-Alanine + Glyoxylate <=> Pyruvate + Glycine (R00369, EC 2.6.1.44). Catalysed by alanine-glyoxylate transaminase / serine-glyoxylate transaminase / serine-pyruvate transaminase: VFPPC_12954.
Step 6: Glycine <=> L-Serine. Reaction R00945 (VFPPC_07465, VFPPC_16041), as in step 1 of module M00141.
Step 7: L-Serine + Glyoxylate <=> Hydroxypyruvate + Glycine (R00588, EC 2.6.1.45). Catalysed by alanine-glyoxylate transaminase / serine-glyoxylate transaminase / serine-pyruvate transaminase: VFPPC_12954.
Step 8: Hydroxypyruvate <=> D-Glycerate. D-Glycerate + NAD+ <=> Hydroxypyruvate + NADH + H+ (R01388, EC 1.1.1.26). Catalysed by glyoxylate reductase: VFPPC_04246, VFPPC_07795.
Step 9: D-Glycerate <=> 3-Phospho-D-glycerate. ATP + D-Glycerate <=> ADP + 3-Phospho-D-glycerate (R01514, EC 2.7.1.31). Catalysed by D-glycerate 3-kinase: VFPPC_08990.
Step 10: From the product of step 7: Glycine <=> Ammonia. Reaction R01221 (VFPPC_08725, VFPPC_08178, VFPPC_00688), as in step 4 of module M00621.

Siroheme biosynthesis, glutamyl-tRNA => siroheme (module M00846, partly present)
Step 1: L-Glutamyl-tRNA(Glu) <=> (S)-4-Amino-5-oxopentanoate. Reaction R04109.
Step 2: (S)-4-Amino-5-oxopentanoate <=> 5-Aminolevulinate. Reaction R02272 (VFPPC_00724), as in step 3 of module M00121.
Step 3: 5-Aminolevulinate <=> Porphobilinogen. Reaction R00036 (VFPPC_07323), as in step 2 of module M00868.
Step 4: Porphobilinogen <=> Hydroxymethylbilane. Reaction R00084 (VFPPC_06727, VFPPC_14058), as in step 3 of module M00868.
Step 5: Hydroxymethylbilane <=> Uroporphyrinogen III. Reaction R03165 (VFPPC_08167), as in step 4 of module M00868.
Step 6: Uroporphyrinogen III <=> Precorrin 2. 2 S-Adenosyl-L-methionine + Uroporphyrinogen III <=> 2 S-Adenosyl-L-homocysteine + Precorrin 2 (R03194, EC 2.1.1.107). Catalysed by uroporphyrin-III C-methyltransferase: VFPPC_08629.
Step 7: Precorrin 2 <=> Sirohydrochlorin. Precorrin 2 + NAD+ <=> Sirohydrochlorin + NADH + H+ (R03947, EC 1.3.1.76). Catalysed by precorrin-2 dehydrogenase / sirohydrochlorin ferrochelatase: VFPPC_07187.
Step 8: Sirohydrochlorin <=> Siroheme. Siroheme + 2 H+ <=> Fe2+ + Sirohydrochlorin (R02864, EC 4.99.1.4). Catalysed by precorrin-2 dehydrogenase / sirohydrochlorin ferrochelatase: VFPPC_07187.

Heme biosynthesis, bacteria, glutamyl-tRNA => coproporphyrin III => heme (module M00926, partly present)
Step 1: L-Glutamyl-tRNA(Glu) <=> (S)-4-Amino-5-oxopentanoate. Reaction R04109.
Step 2: (S)-4-Amino-5-oxopentanoate <=> 5-Aminolevulinate. Reaction R02272 (VFPPC_00724), as in step 3 of module M00121.
Step 3: 5-Aminolevulinate <=> Porphobilinogen. Reaction R00036 (VFPPC_07323), as in step 2 of module M00868.
Step 4: Porphobilinogen <=> Hydroxymethylbilane. Reaction R00084 (VFPPC_06727, VFPPC_14058), as in step 3 of module M00868.
Step 5: Hydroxymethylbilane <=> Uroporphyrinogen III. Reaction R03165 (VFPPC_08167), as in step 4 of module M00868.
Step 6: Uroporphyrinogen III <=> Coproporphyrinogen III. Reaction R03197 (VFPPC_05481), as in step 5 of module M00868.
Step 7: Coproporphyrinogen III <=> Coproporphyrin III. Coproporphyrinogen III + 3 Oxygen <=> Coproporphyrin III + 3 Hydrogen peroxide (R04178, EC 1.3.3.15). Catalysed by protoporphyrinogen/coproporphyrinogen III oxidase: VFPPC_05563.
Step 8: Coproporphyrin III <=> Fe-coproporphyrin III. Fe-coproporphyrin III + 2 H+ <=> Coproporphyrin III + Fe2+ (R11329, EC 4.99.1.9). Catalysed by protoporphyrin/coproporphyrin ferrochelatase: VFPPC_03582.
Step 9: Fe-coproporphyrin III <=> Heme. Reaction R11522.

Riboflavin biosynthesis, fungi, GTP => riboflavin/FMN/FAD (module M00911, partly present)
Step 1: GTP <=> 2,5-Diamino-6-(5-phospho-D-ribosylamino)pyrimidin-4(3H)-one. GTP + 4 H2O <=> Formate + 2,5-Diamino-6-(5-phospho-D-ribosylamino)pyrimidin-4(3H)-one + 2 Orthophosphate (R00425, EC 3.5.4.25). Catalysed by GTP cyclohydrolase II: VFPPC_09294.
Step 2: 2,5-Diamino-6-(5-phospho-D-ribosylamino)pyrimidin-4(3H)-one => 2,5-Diamino-6-(5-phospho-D-ribitylamino)pyrimidin-4(3H)-one. 2,5-Diamino-6-(5-phospho-D-ribosylamino)pyrimidin-4(3H)-one + NADH + H+ <=> 2,5-Diamino-6-(5-phospho-D-ribitylamino)pyrimidin-4(3H)-one + NAD+ (R09375, EC 1.1.1.302). Catalysed by 2,5-diamino-6-(ribosylamino)-4(3H)-pyrimidinone 5'-phosphate reductase: VFPPC_09132. Alternatively: 2,5-Diamino-6-(5-phospho-D-ribosylamino)pyrimidin-4(3H)-one + NADPH + H+ <=> 2,5-Diamino-6-(5-phospho-D-ribitylamino)pyrimidin-4(3H)-one + NADP+ (R09376, EC 1.1.1.302). Catalysed by 2,5-diamino-6-(ribosylamino)-4(3H)-pyrimidinone 5'-phosphate reductase: VFPPC_09132.
Step 3: 2,5-Diamino-6-(5-phospho-D-ribitylamino)pyrimidin-4(3H)-one <=> 5-Amino-6-(5'-phospho-D-ribitylamino)uracil. Reaction R09377.
Step 4: 5-Amino-6-(5'-phospho-D-ribitylamino)uracil <=> 5-Amino-6-(1-D-ribitylamino)uracil. Reaction R07280.
Step 5: New starting compound: D-Ribulose 5-phosphate <=> L-3,4-Dihydroxybutan-2-one 4-phosphate. D-Ribulose 5-phosphate <=> L-3,4-Dihydroxybutan-2-one 4-phosphate + Formate (R07281, EC 4.1.99.12). Catalysed by 3,4-dihydroxy 2-butanone 4-phosphate synthase: VFPPC_13079.
Step 6: 5-Amino-6-(1-D-ribitylamino)uracil + L-3,4-Dihydroxybutan-2-one 4-phosphate <=> 6,7-Dimethyl-8-(D-ribityl)lumazine. 5-Amino-6-(1-D-ribitylamino)uracil + L-3,4-Dihydroxybutan-2-one 4-phosphate <=> 6,7-Dimethyl-8-(D-ribityl)lumazine + 2 H2O + Orthophosphate (R04457, EC 2.5.1.78). Catalysed by 6,7-dimethyl-8-ribityllumazine synthase: VFPPC_12867.
Step 7: 6,7-Dimethyl-8-(D-ribityl)lumazine <=> Riboflavin. 2 6,7-Dimethyl-8-(D-ribityl)lumazine <=> Riboflavin + 5-Amino-6-(1-D-ribitylamino)uracil (R00066, EC 2.5.1.9). Catalysed by riboflavin synthase: VFPPC_15196.
Step 8: Riboflavin <=> FMN. ATP + Riboflavin <=> ADP + FMN (R00549, EC 2.7.1.26). Catalysed by riboflavin kinase: VFPPC_13097.
Step 9: FMN <=> FAD. ATP + FMN <=> Diphosphate + FAD (R00161, EC 2.7.7.2). Catalysed by FAD synthetase: VFPPC_07011.

NAD biosynthesis, tryptophan => quinolinate => NAD (module M00912, partly present)
Step 1: L-Tryptophan <=> L-Formylkynurenine. L-Tryptophan + Oxygen <=> L-Formylkynurenine (R00678, EC 1.13.11.52). Catalysed by indoleamine 2,3-dioxygenase: VFPPC_08814, VFPPC_09609, VFPPC_10339, VFPPC_11154, VFPPC_16145.
Step 2: L-Formylkynurenine <=> L-Kynurenine. Reaction R01959.
Step 3: L-Kynurenine <=> 3-Hydroxy-L-kynurenine. L-Kynurenine + Oxygen + NADPH + H+ <=> 3-Hydroxy-L-kynurenine + NADP+ + H2O (R01960, EC 1.14.13.9). Catalysed by kynurenine 3-monooxygenase: VFPPC_01120.
Step 4: 3-Hydroxy-L-kynurenine <=> 3-Hydroxyanthranilate. 3-Hydroxy-L-kynurenine + H2O <=> 3-Hydroxyanthranilate + L-Alanine (R02668, EC 3.7.1.3). Catalysed by kynureninase: VFPPC_08815, VFPPC_11155, VFPPC_14764.
Step 5: 3-Hydroxyanthranilate <=> 2-Amino-3-carboxymuconate semialdehyde. 3-Hydroxyanthranilate + Oxygen <=> 2-Amino-3-carboxymuconate semialdehyde (R02665, EC 1.13.11.6). Catalysed by 3-hydroxyanthranilate 3,4-dioxygenase: VFPPC_12729.
Step 6: 2-Amino-3-carboxymuconate semialdehyde <=> Quinolinate. Quinolinate + H2O <=> 2-Amino-3-carboxymuconate semialdehyde (R04293). Non-enzymatic.
Step 7: Quinolinate <=> Nicotinate D-ribonucleotide. Nicotinate D-ribonucleotide + Diphosphate + CO2 <=> Quinolinate + 5-Phospho-alpha-D-ribose 1-diphosphate (R03348, EC 2.4.2.19). Catalysed by nicotinate-nucleotide pyrophosphorylase (carboxylating): VFPPC_14721.
Step 8: Nicotinate D-ribonucleotide <=> Deamino-NAD+. ATP + Nicotinate D-ribonucleotide <=> Diphosphate + Deamino-NAD+ (R03005, EC 2.7.7.1, 2.7.7.18). Catalysed by nicotinamide mononucleotide adenylyltransferase: VFPPC_18691; nicotinamide-nucleotide adenylyltransferase: VFPPC_13243.
Step 9: Deamino-NAD+ <=> NAD+. ATP + Deamino-NAD+ + L-Glutamine + H2O <=> AMP + Diphosphate + NAD+ + L-Glutamate (R00257, EC 6.3.5.1). Catalysed by NAD+ synthase (glutamine-hydrolysing): VFPPC_08316.

Ubiquinone biosynthesis, eukaryotes, 4-hydroxybenzoate + polyprenyl-PP => ubiquinone (module M00128, partly present)
Step 1: 4-Hydroxybenzoate + all-trans-Polyprenyl diphosphate <=> 4-Hydroxy-3-polyprenylbenzoate. Reaction R05000.
Step 2: 4-Hydroxy-3-polyprenylbenzoate <=> 3,4-Dihydroxy-5-polyprenylbenzoate. 4-Hydroxy-3-polyprenylbenzoate + 2 Reduced [2Fe-2S] ferredoxin + Oxygen + 2 H+ <=> 3,4-Dihydroxy-5-polyprenylbenzoate + 2 Oxidized [2Fe-2S] ferredoxin + H2O (R08770, EC 1.14.15.45). Catalysed by 4-hydroxy-3-polyprenylbenzoate 5-hydroxylase / 2-methoxy-6-polyprenylphenol 4-hydroxylase: VFPPC_00277.
Step 3: 3,4-Dihydroxy-5-polyprenylbenzoate <=> 3-Methoxy-4-hydroxy-5-polyprenylbenzoate. 3,4-Dihydroxy-5-polyprenylbenzoate + S-Adenosyl-L-methionine <=> 3-Methoxy-4-hydroxy-5-polyprenylbenzoate + S-Adenosyl-L-homocysteine (R08771, EC 2.1.1.114). Catalysed by polyprenyldihydroxybenzoate methyltransferase / 3-demethylubiquinol 3-O-methyltransferase: VFPPC_01412.
Step 4: 3-Methoxy-4-hydroxy-5-polyprenylbenzoate <=> 2-Polyprenyl-6-methoxyphenol. 3-Methoxy-4-hydroxy-5-polyprenylbenzoate <=> 2-Polyprenyl-6-methoxyphenol + CO2 (R08772, EC 4.1.1.130). Catalysed by 4-hydroxy-3-methoxy-5-polyprenylbenzoate decarboxylase: VFPPC_13720.
Step 5: 2-Polyprenyl-6-methoxyphenol <=> 2-Methoxy-6-all-trans-polyprenyl-1,4-benzoquinol. 2-Polyprenyl-6-methoxyphenol + 2 Reduced [2Fe-2S] ferredoxin + Oxygen + 2 H+ <=> 2-Methoxy-6-all-trans-polyprenyl-1,4-benzoquinol + 2 Oxidized [2Fe-2S] ferredoxin + H2O (R13426, EC 1.14.15.46). Catalysed by 4-hydroxy-3-polyprenylbenzoate 5-hydroxylase / 2-methoxy-6-polyprenylphenol 4-hydroxylase: VFPPC_00277.
Step 6: 2-Methoxy-6-all-trans-polyprenyl-1,4-benzoquinol <=> 5-Methoxy-2-methyl-3-(all-trans-polyprenyl)benzene-1,4-diol. S-Adenosyl-L-methionine + 2-Methoxy-6-all-trans-polyprenyl-1,4-benzoquinol <=> S-Adenosyl-L-homocysteine + 5-Methoxy-2-methyl-3-(all-trans-polyprenyl)benzene-1,4-diol (R09737, EC 2.1.1.201). Catalysed by 2-methoxy-6-polyprenyl-1,4-benzoquinol methylase: VFPPC_13141.
Step 7: 5-Methoxy-2-methyl-3-(all-trans-polyprenyl)benzene-1,4-diol => 2-Polyprenyl-3-methyl-6-methoxy-1,4-benzoquinone. Reaction R13456.
Step 8: 2-Polyprenyl-3-methyl-6-methoxy-1,4-benzoquinone <=> 2-Polyprenyl-3-methyl-5-hydroxy-6-methoxy-1,4-benzoquinone. 2-Polyprenyl-3-methyl-6-methoxy-1,4-benzoquinone + NADH + Oxygen <=> 2-Polyprenyl-3-methyl-5-hydroxy-6-methoxy-1,4-benzoquinone + NAD+ + H2O (R13408, EC 1.14.13.253). Catalysed by 3-demethoxyubiquinone 3-hydroxylase (NADH): VFPPC_13403.
Step 9: 2-Polyprenyl-3-methyl-5-hydroxy-6-methoxy-1,4-benzoquinone <=> Ubiquinone. 2-Polyprenyl-3-methyl-5-hydroxy-6-methoxy-1,4-benzoquinone + S-Adenosyl-L-methionine <=> Ubiquinone + S-Adenosyl-L-homocysteine (R08781, EC 2.1.1.64). Catalysed by polyprenyldihydroxybenzoate methyltransferase / 3-demethylubiquinol 3-O-methyltransferase: VFPPC_01412.

De novo pyrimidine biosynthesis, glutamine (+ PRPP) => UMP (module M00051, partly present)
Step 1: L-Glutamine <=> Carbamoyl phosphate. 2 ATP + L-Glutamine + HCO3- + H2O <=> 2 ADP + Orthophosphate + L-Glutamate + Carbamoyl phosphate (R00575, EC 6.3.5.5). Catalysed by carbamoyl-phosphate synthase large subunit: VFPPC_09172; carbamoyl-phosphate synthase small subunit: VFPPC_03716; carbamoyl-phosphate synthase / aspartate carbamoyltransferase: VFPPC_09022.
Step 2: Carbamoyl phosphate <=> N-Carbamoyl-L-aspartate. Carbamoyl phosphate + L-Aspartate <=> Orthophosphate + N-Carbamoyl-L-aspartate (R01397, EC 2.1.3.2). Catalysed by carbamoyl-phosphate synthase / aspartate carbamoyltransferase: VFPPC_09022.
Step 3: N-Carbamoyl-L-aspartate <=> (S)-Dihydroorotate. (S)-Dihydroorotate + H2O <=> N-Carbamoyl-L-aspartate (R01993, EC 3.5.2.3). Catalysed by dihydroorotase: VFPPC_15337.
Step 4: (S)-Dihydroorotate <=> Orotate. (S)-Dihydroorotate + Quinone <=> Orotate + Hydroquinone (R01868, EC 1.3.5.2). Catalysed by dihydroorotate dehydrogenase: VFPPC_04973.
Step 5: Orotate + 5-Phospho-alpha-D-ribose 1-diphosphate <=> Orotidine 5'-phosphate. Orotidine 5'-phosphate + Diphosphate <=> Orotate + 5-Phospho-alpha-D-ribose 1-diphosphate (R01870, EC 2.4.2.10). Catalysed by orotate phosphoribosyltransferase: VFPPC_09105; uridine monophosphate synthetase: VFPPC_12916.
Step 6: Orotidine 5'-phosphate <=> UMP. Orotidine 5'-phosphate <=> UMP + CO2 (R00965, EC 4.1.1.23). Catalysed by uridine monophosphate synthetase: VFPPC_12916.

Tryptophan metabolism, tryptophan => kynurenine => 2-aminomuconate (module M00038, partly present)
Step 1: L-Tryptophan <=> L-Formylkynurenine. Reaction R00678 (VFPPC_08814, VFPPC_09609, VFPPC_10339, VFPPC_11154, VFPPC_16145), as in step 1 of module M00912.
Step 2: L-Formylkynurenine <=> L-Kynurenine. Reaction R01959.
Step 3: L-Kynurenine <=> 3-Hydroxy-L-kynurenine. Reaction R01960 (VFPPC_01120), as in step 3 of module M00912.
Step 4: 3-Hydroxy-L-kynurenine <=> 3-Hydroxyanthranilate. Reaction R02668 (VFPPC_08815, VFPPC_11155, VFPPC_14764), as in step 4 of module M00912.
Step 5: 3-Hydroxyanthranilate <=> 2-Amino-3-carboxymuconate semialdehyde. Reaction R02665 (VFPPC_12729), as in step 5 of module M00912.
Step 6: 2-Amino-3-carboxymuconate semialdehyde <=> 2-Aminomuconate semialdehyde. 2-Amino-3-carboxymuconate semialdehyde <=> 2-Aminomuconate semialdehyde + CO2 (R04323, EC 4.1.1.45). Catalysed by aminocarboxymuconate-semialdehyde decarboxylase: VFPPC_05107.
Step 7: 2-Aminomuconate semialdehyde <=> 2-Aminomuconate. 2-Aminomuconate semialdehyde + NAD+ + H2O <=> 2-Aminomuconate + H+ + NADH (R03889, EC 1.2.1.32). Catalysed by aminomuconate-semialdehyde dehydrogenase: VFPPC_05108.

Pantothenate biosynthesis, valine/L-aspartate => pantothenate (module M00119, partly present)
Step 1: L-Valine <=> 3-Methyl-2-oxobutanoic acid. Reaction R01214 (VFPPC_00078, VFPPC_01593, VFPPC_03820, VFPPC_07495, VFPPC_09280), as in step 5 of module M00019.
Step 2: 3-Methyl-2-oxobutanoic acid <=> 2-Dehydropantoate. 5,10-Methylenetetrahydrofolate + 3-Methyl-2-oxobutanoic acid + H2O <=> Tetrahydrofolate + 2-Dehydropantoate (R01226, EC 2.1.2.11). Catalysed by 3-methyl-2-oxobutanoate hydroxymethyltransferase: VFPPC_01623.
Step 3: 2-Dehydropantoate <=> (R)-Pantoate. (R)-Pantoate + NADP+ <=> 2-Dehydropantoate + NADPH + H+ (R02472, EC 1.1.1.169). Catalysed by 2-dehydropantoate 2-reductase: VFPPC_04902, VFPPC_07029, VFPPC_07496.
Step 4: New starting compound: L-Aspartate <=> beta-Alanine. L-Aspartate <=> beta-Alanine + CO2 (R00489, EC 4.1.1.15). Catalysed by glutamate decarboxylase: VFPPC_04822, VFPPC_08022, VFPPC_13205.
Step 5: (R)-Pantoate + beta-Alanine <=> Pantothenate. ATP + (R)-Pantoate + beta-Alanine <=> AMP + Diphosphate + Pantothenate (R02473, EC 6.3.2.1). Catalysed by pantoate--beta-alanine ligase: VFPPC_07154.

Purine degradation, xanthine => urea (module M00546, partly present)
Step 1: Xanthine <=> Urate. Reaction R02103 (VFPPC_02091), as in step 7 of module M00958. Alternatively: Reaction R02107 (VFPPC_02091), as in step 7 of module M00958.
Step 2: Urate <=> 5-Hydroxyisourate. Urate + Oxygen + H2O <=> 5-Hydroxyisourate + Hydrogen peroxide (R02106, EC 1.7.3.3). Catalysed by urate oxidase: VFPPC_14369.
Step 3: 5-Hydroxyisourate <=> 5-Hydroxy-2-oxo-4-ureido-2,5-dihydro-1H-imidazole-5-carboxylate. 5-Hydroxyisourate + H2O <=> 5-Hydroxy-2-oxo-4-ureido-2,5-dihydro-1H-imidazole-5-carboxylate (R06601, EC 3.5.2.17). Catalysed by 5-hydroxyisourate hydrolase: VFPPC_03075.
Step 4: 5-Hydroxy-2-oxo-4-ureido-2,5-dihydro-1H-imidazole-5-carboxylate <=> (S)-Allantoin. Reaction R06604.
Step 5: (S)-Allantoin <=> Allantoate. (S)-Allantoin + H2O <=> Allantoate (R02425, EC 3.5.2.5). Catalysed by allantoinase: VFPPC_04196.
Step 6: Allantoate <=> Urea. Reaction R02422.

Pantothenate biosynthesis, 2-oxoisovalerate/spermine => pantothenate (module M00913, partly present)
Step 1: 3-Methyl-2-oxobutanoic acid <=> 2-Dehydropantoate. Reaction R01226 (VFPPC_01623), as in step 2 of module M00119.
Step 2: 2-Dehydropantoate <=> (R)-Pantoate. Reaction R02472 (VFPPC_04902, VFPPC_07029, VFPPC_07496), as in step 3 of module M00119.
Step 3: New starting compound: Spermine <=> 3-Aminopropanal. Spermine + Oxygen + H2O <=> Spermidine + 3-Aminopropanal + Hydrogen peroxide (R09076, EC 1.5.3.16). Catalysed by polyamine oxidase: VFPPC_07786.
Step 4: 3-Aminopropanal <=> beta-Alanine. 3-Aminopropanal + NAD+ + H2O <=> beta-Alanine + NADH + H+ (R00904, EC 1.2.1.3). Catalysed by aldehyde dehydrogenase (NAD+): VFPPC_00069, VFPPC_00882, VFPPC_02061, VFPPC_02636, VFPPC_04116, VFPPC_07157, VFPPC_09723, VFPPC_13519, VFPPC_16708, VFPPC_16943.
Step 5: (R)-Pantoate + beta-Alanine <=> Pantothenate. Reaction R02473 (VFPPC_07154), as in step 5 of module M00119.

Ascorbate biosynthesis, animals, glucose-1P => ascorbate (module M00129, partly present)
Step 1: D-Glucose 1-phosphate <=> UDP-glucose. Reaction R00289 (VFPPC_00414), as in step 3 of module M00549.
Step 2: UDP-glucose <=> UDP-glucuronate. Reaction R00286 (VFPPC_07195), as in step 1 of module M00999.
Step 3: UDP-glucuronate <=> beta-D-Glucuronoside. Reaction R01383.
Step 4: beta-D-Glucuronoside <=> D-Glucuronate. Reaction R01478.
Step 5: D-Glucuronate <=> L-Gulonate. L-Gulonate + NADP+ <=> D-Glucuronate + NADPH + H+ (R01481, EC 1.1.1.2). Catalysed by alcohol dehydrogenase (NADP+): VFPPC_02157, VFPPC_05715, VFPPC_06384, VFPPC_16715.
Step 6: L-Gulonate <=> L-Gulono-1,4-lactone. L-Gulono-1,4-lactone + H2O <=> L-Gulonate (R02933, EC 3.1.1.17). Catalysed by gluconolactonase: VFPPC_05309.
Step 7: L-Gulono-1,4-lactone => Ascorbate. Reaction R03184 then R00647 or R10053.

beta-Oxidation, peroxisome, VLCFA (module M00861, partly present)
Step 1: (6Z,9Z,12Z,15Z,18Z,21Z)-Tetracosahexaenoyl-CoA => (2E,6Z,9Z,12Z,15Z,18Z,21Z)-Tetracosaheptaenoyl-CoA. (6Z,9Z,12Z,15Z,18Z,21Z)-Tetracosahexaenoyl-CoA + Oxygen <=> (2E,6Z,9Z,12Z,15Z,18Z,21Z)-Tetracosaheptaenoyl-CoA + Hydrogen peroxide (R07934, EC 1.3.3.6). Catalysed by acyl-CoA oxidase: VFPPC_10801.
Step 2: (2E,6Z,9Z,12Z,15Z,18Z,21Z)-Tetracosaheptaenoyl-CoA => (3R,6Z,9Z,12Z,15Z,18Z,21Z)-3-Hydroxytetracosahexaenoyl-CoA. Reaction R07935.
Step 3: (3R,6Z,9Z,12Z,15Z,18Z,21Z)-3-Hydroxytetracosahexaenoyl-CoA => (6Z,9Z,12Z,15Z,18Z,21Z)-3-Oxotetracosahexaenoyl-CoA. Reaction R07936.
Step 4: (6Z,9Z,12Z,15Z,18Z,21Z)-3-Oxotetracosahexaenoyl-CoA => (4Z,7Z,10Z,13Z,16Z,19Z)-Docosahexaenoyl-CoA. (4Z,7Z,10Z,13Z,16Z,19Z)-Docosahexaenoyl-CoA + Acetyl-CoA <=> CoA + (6Z,9Z,12Z,15Z,18Z,21Z)-3-Oxotetracosahexaenoyl-CoA (R07937, EC 2.3.1.16, 2.3.1.176). Catalysed by acetyl-CoA acyltransferase 1: VFPPC_01285, VFPPC_01585, VFPPC_03174; sterol carrier protein 2: VFPPC_01044.
Step 5: New starting compound: (6Z,9Z,12Z,15Z,18Z)-Tetracosapentaenoyl-CoA => (2E,6Z,9Z,12Z,15Z,18Z)-Tetracosahexaenoyl-CoA. (6Z,9Z,12Z,15Z,18Z)-Tetracosapentaenoyl-CoA + Oxygen <=> (2E,6Z,9Z,12Z,15Z,18Z)-Tetracosahexaenoyl-CoA + Hydrogen peroxide (R07950, EC 1.3.3.6). Catalysed by acyl-CoA oxidase: VFPPC_10801.
Step 6: (2E,6Z,9Z,12Z,15Z,18Z)-Tetracosahexaenoyl-CoA => (3R,6Z,9Z,12Z,15Z,18Z)-3-Hydroxytetracosapentaenoyl-CoA. Reaction R07951.
Step 7: (3R,6Z,9Z,12Z,15Z,18Z)-3-Hydroxytetracosapentaenoyl-CoA => (6Z,9Z,12Z,15Z,18Z)-3-Oxotetracosapentaenoyl-CoA. Reaction R07952.
Step 8: (6Z,9Z,12Z,15Z,18Z)-3-Oxotetracosapentaenoyl-CoA => (4Z,7Z,10Z,13Z,16Z)-Docosapentaenoyl-CoA. (4Z,7Z,10Z,13Z,16Z)-Docosapentaenoyl-CoA + Acetyl-CoA <=> CoA + (6Z,9Z,12Z,15Z,18Z)-3-Oxotetracosapentaenoyl-CoA (R07953, EC 2.3.1.16, 2.3.1.176). Catalysed by acetyl-CoA acyltransferase 1: VFPPC_01285, VFPPC_01585, VFPPC_03174; sterol carrier protein 2: VFPPC_01044.
